SRR22360817_bin.20 (ParkinsonLab/Chicken_microbiome): BAI-PWY
Organism: an organism or community that the file does not name
4 reactions and 1 gene.

1. 3alpha-Hydroxy-5beta-cholanate:NAD+ oxidoreductase (rxn02890_c0), EC 1.1.1.52
   NAD + Lithocholate <=> H+ + NADH + 3-Oxo-5beta-cholanate  (cytosol)
   Genes: k141_156390_13377_14108

2. 3,7,12-trioxo-5beta-cholanate dehydrogenase (rxn21854_c0), EC 1.1.1.52
   NAD + Cholate <=> H+ + NADH + (5beta,7alpha,12alpha)-7,12-dihydroxy-3-oxocholan-24-oate  (cytosol)
   Genes: k141_156390_13377_14108

3. 3alpha-hydroxycholanate dehydrogenase (NAD+) utilizing DCA (rxn45097_c0)
   NAD + Deoxycholate <=> H+ + NADH + (5beta,12alpha)-12-hydroxy-3-oxocholan-24-oate  (cytosol)
   Genes: k141_156390_13377_14108

4. 3-alpha hydroxysteroid dehydrogenase, NAD+ dependent (rxn90075_c0), EC 1.1.1.52
   NAD [cytosol] + Cholate [extracellular space] <=> H+ [cytosol] + NADH [cytosol] + (5beta,7alpha,12alpha)-7,12-dihydroxy-3-oxocholan-24-oate [extracellular space]
   Genes: k141_156390_13377_14108